One subsystem of Gut microbiome atlas model msp_0036, a genome-scale metabolic model of Bacteroides eggerthii (metagenomic species pangenome msp_0036): 32 reactions.
The model file names no subsystems; reactions are grouped by the subsystem or pathway that their identifiers have in BiGG, VMH, KEGG or MetaCyc, so a group may be only a fragment of its pathway.

1. Hexosaminidase, EC 3.2.1.52
   H2O + Chitobiose → 2 N-Acetyl-D-glucosamine  (cytosol)

2. N-Acyl-D-glucosamine 2-epimerase, EC 5.1.3.8
   N-Acetyl-D-glucosamine ⇌ N-Acetyl-D-mannosamine  (cytosol)

3. N-Acetylneuraminate pyruvate-lyase (pyruvate-phosphorylating), EC 2.5.1.56, 4.1.3.19
   H2O + Phosphoenolpyruvate + N-Acetyl-D-mannosamine → Phosphate + H+ + Neu5Ac  (cytosol)

4. CTP:N-acylneuraminate cytidylyltransferase, EC 2.7.7.43
   CTP + Neu5Ac → PPi + CMP-N-acetylneuraminate  (cytosol)

5. N-Acetylneuraminate pyruvate-lyase, EC 4.1.3.3
   Neu5Ac ⇌ Pyruvate + N-Acetyl-D-mannosamine  (cytosol)

6. ATP:N-acyl-D-mannosamine 6-phosphotransferase, EC 2.7.1.60
   ATP + N-Acetyl-D-mannosamine → ADP + N-Acetylmannosamine 6-phosphate  (cytosol)

7. N-Acetylneuraminate 9-phosphate pyruvate-lyase, EC 2.5.1.56, 2.5.1.57
   H2O + Phosphoenolpyruvate + N-Acetylmannosamine 6-phosphate → Phosphate + H+ + N-Acetylneuraminate 9-phosphate  (cytosol)

8. D-Glucosamine 1-phosphate 1,6-phosphomutase, EC 5.4.2.10, 5.4.2.2
   D-Glucosamine1-phosphate ⇌ D-Glucosamine phosphate  (cytosol)

9. D-Glucosamine-6-phosphate ketol-isomerase(deaminating), EC 3.5.99.6
   H2O + D-Glucosamine phosphate ⇌ NH3 + D-fructose-6-phosphate  (cytosol)

10. CDPglucose 4,6-hydro-lyase, EC 4.2.1.45
   CDP-glucose → H2O + CDP-4-dehydro-6-deoxy-D-glucose  (cytosol)

11. CDP-4-dehydro-3,6-dideoxy-D-glucose:NAD+ 3-oxydoreductase, EC 1.17.1.1
   NADH + H+ + CDP-4-dehydro-6-deoxy-D-glucose → H2O + NAD + CDP-4-dehydro-3,6-dideoxy-D-glucose  (cytosol)

12. rxn02974, EC 1.-.-.-, 1.1.1.342
   NADPH + H+ + CDP-4-dehydro-3,6-dideoxy-D-glucose → NADP + CDPparatose  (cytosol)

13. CDP-3,6-dideoxy-D-glucose 2-epimerase, EC 5.1.3.10
   CDPparatose ⇌ CDPtyvelose  (cytosol)

14. CDP-abequose:NADP+ 4-oxidoreductase, EC 1.1.1.-, 4.2.1.-
   NADPH + H+ + CDP-4-dehydro-3,6-dideoxy-D-glucose ⇌ NADP + CDP-abequose  (cytosol)

15. CDP-4-dehydro-3,6-dideoxy-D-glucose:NADP+ 3-oxydoreductase, EC 1.17.1.1
   NADPH + H+ + CDP-4-dehydro-6-deoxy-D-glucose → H2O + NADP + CDP-4-dehydro-3,6-dideoxy-D-glucose  (cytosol)

16. CTP:N-acylneuraminate cytidylyltransferase, EC 2.7.7.43
   CTP + NeuNGc → PPi + CMP-NeuNGc  (cytosol)

17. UDP-2-acetamido-4-amino-2,4,6-trideoxyglucose:2-oxoglutarate, EC 2.6.1.34
   2-Oxoglutarate + UDP-2-acetamido-4-amino-2,4,6-trideoxyglucose → L-Glutamate + UDP-2-acetamido-4-dehydro-2,6-dideoxyglucose  (cytosol)

18. Acetyl-CoA:D-glucosamine-1-phosphate N-acetyltransferase, EC 2.3.1.157, 2.3.1.4
   Acetyl-CoA + D-Glucosamine1-phosphate → CoA + H+ + N-Acetyl-D-glucosamine1-phosphate  (cytosol)

19. UTP:N-acetyl-alpha-D-glucosamine-1-phosphate uridylyltransferase, EC 2.7.7.23
   UTP + N-Acetyl-D-glucosamine1-phosphate ⇌ PPi + UDP-N-acetylglucosamine  (cytosol)

20. UDP-N-acetyl-D-glucosamine 2-epimerase, EC 5.1.3.14
   H2O + UDP-N-acetylglucosamine → UDP + N-Acetyl-D-mannosamine  (cytosol)

21. UDP-N-acetyl-D-glucosamine 4-epimerase, EC 5.1.3.7
   UDP-N-acetylglucosamine ⇌ UDP-N-acetyl-D-galactosamine  (cytosol)

22. rxn04703, EC 1.1.1.-
   H2O + 2 NAD + UDP-N-acetyl-D-galactosamine → 2 NADH + 3 H+ + UDP-N-acetyl-D-galactosaminuronic acid  (cytosol)

23. UDP-N-acetyl-D-glucosamine 2-epimerase, EC 5.1.3.14
   UDP-N-acetylglucosamine ⇌ UDP-N-acetyl-D-mannosamine  (cytosol)

24. rxn01953, EC 3.1.4.-, 5.1.3.14
   H2O + UDP-N-acetyl-D-mannosamine → UDP + N-Acetyl-D-mannosamine  (cytosol)

25. UDP-N-acetyl-D-mannosamine:NAD+ 1-oxidoreductase, EC 1.1.1.-
   H2O + 2 NAD + UDP-N-acetyl-D-mannosamine → 2 NADH + 3 H+ + UDP-N-acetyl-D-mannosaminouronate  (cytosol)

26. Phosphoenolpyruvate:UDP-N-acetyl-D-glucosamine, EC 2.5.1.7
   UDP-N-acetylglucosamine + Phosphoenolpyruvate ⇌ Phosphate + H+ + UDP-N-acetylglucosamine enolpyruvate  (cytosol)

27. UDP-N-acetylmuramate:NADP+ oxidoreductase, EC 1.1.1.158
   NADH + H+ + UDP-N-acetylglucosamine enolpyruvate → NAD + UDP-MurNAc  (cytosol)

28. UDP-N-acetylmuramate:NADP+ oxidoreductase, EC 1.1.1.158
   NADPH + H+ + UDP-N-acetylglucosamine enolpyruvate → NADP + UDP-MurNAc  (cytosol)

29. rxn07474, EC 2.6.1.-
   2-Oxoglutarate + UDP-L-Ara4N → L-Glutamate + UDP-L-Ara4O  (cytosol)

30. rxn07476, EC 2.7.8.-
   Undecaprenylphosphate + UDP-L-Ara4FN ⇌ UDP + Undecaprenyl phosphate alpha-L-Ara4FN  (cytosol)

31. N-acetylmuramate 6-phosphate hydrolase, EC 4.2.1.126
   H2O + MurNAc 6-phosphate → D-Lactate + N-Acetyl-D-glucosamine 6-phosphate  (cytosol)

32. N-Acetyl-D-glucosamine-6-phosphate amidohydrolase, EC 3.5.1.25
   H2O + N-Acetyl-D-glucosamine 6-phosphate → Acetate + D-Glucosamine phosphate  (cytosol)

Subsystem: Amino sugar and nucleotide sugar metabolism